Reduced_model_CF_ZeLa_P8_Bio148 (LewisLabUCSD/iCHO3K): PYRIMIDINE METABOLISM
Organism: an organism or community that the file does not name
28 reactions and 31 genes.

1. Nucleoside triphosphate pyrophosphorylase (utp), EC 3.6.1.8, 3.6.1.9
   h2o + Uridine 5'-triphosphate -> proton + diphosphate + ump c9h11n2o9p  (extracellular space)
   Genes: Itpa

2. carbamoyl-phosphate synthase (glutamine-hydrolysing), EC 6.3.5.5
   2 atp c10h12n5o13p3 + h2o + l-glutamine + bicarbonate -> 2 proton + l-glutamate(1-) + phosphate + 2 adp c10h12n5o10p2 + carbamoyl phosphate  (cytosol)
   Genes: Cad

3. aspartate carbamoyltransferase (reversible)
   l-aspartate(1-) + carbamoyl phosphate <-> proton + phosphate + n-carbamoyl-l-aspartate  (cytosol)
   Genes: Cad

4. dihydroorotase, EC 3.5.2.3
   h2o + (s)-dihydroorotate; (s)-4,5-dihydroorotate <-> proton + n-carbamoyl-l-aspartate  (cytosol)
   Genes: Cad

5. Cytosine deaminase, EC 3.5.4.1
   proton + h2o + cytosine -> ammonium + uracil  (cytosol)

6. Dihydrouracil Dehydrogenase (NADP), EC 1.3.1.2
   nicotinamide adenine dinucleotide phosphate + 5,6-dihydrouracil <-> proton + nicotinamide adenine dinucleotide phosphate - reduced + uracil  (cytosol)
   Genes: Dpyd

7. CTP synthase (glutamine), EC 6.3.4.2
   atp c10h12n5o13p3 + h2o + l-glutamine + Uridine 5'-triphosphate -> 2 proton + l-glutamate(1-) + phosphate + adp c10h12n5o10p2 + ctp c9h12n3o14p3  (cytosol)
   Genes: Ctps2 or Ctps1

8. dihydoorotic acid dehydrogenase (quinone10)
   ubiquinone-10 [mitochondrion] + (s)-dihydroorotate; (s)-4,5-dihydroorotate [cytosol] -> ubiquinol-10 [mitochondrion] + orotate c5h3n2o4 [cytosol]
   Genes: Dhodh

9. orotate phosphoribosyltransferase, EC 2.4.2.10
   diphosphate + orotidine 5'-phosphate <-> 5-phospho-alpha-d-ribose 1-diphosphate + orotate c5h3n2o4  (cytosol)
   Genes: Umps

10. dihydropyrimidinase (5,6-dihydrouracil), EC 3.5.2.2
   h2o + 5,6-dihydrouracil -> proton + n-carbamoyl-beta-alanine  (cytosol)
   Genes: Dpys or Dpysl3 or Dpysl2

11. b-ureidopropionase, EC 3.5.1.6
   2 proton + h2o + n-carbamoyl-beta-alanine -> ammonium + co2 + beta-alanine  (cytosol)
   Genes: Upb1

12. dTMP kinase in mitochondria, EC 2.7.4.12, 2.7.4.13, 2.7.4.9
   atp c10h12n5o13p3 + dtmp c10h13n2o8p -> adp c10h12n5o10p2 + dtdp c10h13n2o11p2  (mitochondrion)
   Genes: Dtymk

13. 5'-nucleotidase (dUMP), EC 3.1.3.5, 3.1.3.89
   h2o + dump c9h11n2o8p -> phosphate + deoxyuridine  (cytosol)
   Genes: Nt5c3a or Nt5c3b or Nt5c or Nt5c2

14. 5'-nucleotidase (UMP), lysosome, EC 3.1.3.5
   h2o + ump c9h11n2o9p -> phosphate + uridine  (lysosome)
   Genes: Acp2 or Acp3 or Acp6 or Acp5

15. 5'-nucleotidase (dCMP), lysosomal, EC 3.1.3.5, 3.1.3.89
   h2o + DCMP -> phosphate + 2'-deoxycytidine  (lysosome)
   Genes: Acp2 or Acp3 or Acp6 or Acp5

16. 5'-nucleotidase (CMP), EC 3.1.3.5, 3.1.3.91
   h2o + cmp c9h12n3o8p -> phosphate + cytidine  (cytosol)
   Genes: Nt5c3a or Nt5c2 or Nt5c1a or Nt5c or Nt5e or Nt5c1b

17. 5'-nucleotidase (dTMP), EC 3.1.3.35, 3.1.3.5, 3.1.3.89
   h2o + dtmp c10h13n2o8p -> phosphate + thymidine c10h14n2o5  (cytosol)
   Genes: Nt5c3a or Nt5c or Nt5c2 or Nt5c1a or Nt5e or Nt5c1b

18. 5'-nucleotidase (dTMP), lysosomal, EC 3.1.3.35, 3.1.3.5, 3.1.3.89
   h2o + dtmp c10h13n2o8p -> phosphate + thymidine c10h14n2o5  (lysosome)
   Genes: Acp2 or Acp3 or Acp6 or Acp5

19. orotidine-5'-phosphate decarboxylase, EC 4.1.1.23
   proton + orotidine 5'-phosphate -> co2 + ump c9h11n2o9p  (cytosol)
   Genes: Umps

20. 5'-nucleotidase (UMP), EC 3.1.3.5
   h2o + ump c9h11n2o9p -> phosphate + uridine  (cytosol)
   Genes: Nt5c3a or Nt5c or Nt5c2

21. uridine kinase (ATP:Uridine), EC 2.7.1.213, 2.7.1.48
   atp c10h12n5o13p3 + uridine -> proton + adp c10h12n5o10p2 + ump c9h11n2o9p  (cytosol)
   Genes: Uck1 or Uck2 or Uckl1

22. Uridine Kinase, EC 2.7.1.48
   gtp c10h12n5o14p3 + uridine -> proton + gdp c10h12n5o11p2 + ump c9h11n2o9p  (cytosol)
   Genes: Uck1 or Uck2 or Uckl1

23. RE0452
   datp c10h12n5o12p3 + DTMP <-> dtdp c10h13n2o11p2 + dadp c10h12n5o9p2  (nucleus)

24. RE0453
   datp c10h12n5o12p3 + dtdp c10h13n2o11p2 <-> dttp c10h13n2o14p3 + dadp c10h12n5o9p2  (nucleus)
   Genes: LOC100765914 or LOC100765627

25. RE1530
   dgtp c10h12n5o13p3 + deoxyuridine -> proton + dgdp c10h12n5o10p2 + dump c9h11n2o8p  (mitochondrion)
   Genes: Tk2

26. RE2954
   proton + phosphoenolpyruvate + dtdp c10h13n2o11p2 -> pyruvate + dttp c10h13n2o14p3  (cytosol)
   Genes: Pkm

27. ATP:deoxycitidine 5-phosphotransferase Pyrimidine metabolism EC:2.7.1.74
   atp c10h12n5o13p3 + deoxycytidine -> proton + adp c10h12n5o10p2 + dcmp c9h12n3o7p  (cytosol)
   Genes: Tk2

28. 5'-nucleotidase (dCMP), EC 3.1.3.5, 3.1.3.89
   h2o + dcmp c9h12n3o7p -> phosphate + deoxycytidine  (cytosol)
   Genes: Nt5c1b or Nt5c or Guca1a or Nt5c1a or Nt5c3a or Nt5e